Pseudomonas_aeruginosa_T63266_SEED_model (liaochen1988/Source_code_for_Pseudomonas_Metabolomics_Paper): One carbon pool by folate
Organism: Pseudomonas aeruginosa
10 reactions and 7 genes.
The model file names no subsystems; reactions are grouped by the subsystem or pathway that their identifiers have in BiGG, VMH, KEGG or MetaCyc, so a group may be only a fragment of its pathway.

- NADP + 5-Methyltetrahydrofolate <=> NADPH + H+ + 5-10-Methylenetetrahydrofolate in the cytosol_0. 5-methyltetrahydrofolate:NADP+ oxidoreductase (EC 1.5.1.20), encoded by fig|287.6635.peg.460.
- NADP + 5-10-Methylenetetrahydrofolate <=> NADPH + 5-10-Methenyltetrahydrofolate in the cytosol_0. 5,10-methylenetetrahydrofolate:NADP+ oxidoreductase (EC 1.5.1.5), encoded by fig|287.6635.peg.3464 and fig|287.6635.peg.3464.
- H2O + 5-10-Methenyltetrahydrofolate <=> H+ + 10-Formyltetrahydrofolate in the cytosol_0. 5,10-Methenyltetrahydrofolate 5-hydrolase(decyclizing) (EC 3.5.4.9), encoded by fig|287.6635.peg.3464 and fig|287.6635.peg.3464.
- 2 H+ + Tetrahydrofolate + N-Formyl-GAR <=> H2O + 5-10-Methenyltetrahydrofolate + GAR in the cytosol_0. rxn03005 (EC 2.1.2.2), encoded by fig|287.6635.peg.4509.
- H2O + 5-10-Methenyltetrahydrofolate <=> H+ + 5-Formyltetrahydrofolate in the cytosol_0. S Aminomethyldihydrolipoylprotein 6S tetrahydrofolate aminomethyltransferase ammonia forming (EC 2.1.2.10), encoded by fig|287.6635.peg.4509.
- L-Glutamate + 5-Formyltetrahydrofolate <=> H+ + Tetrahydrofolate + N-Formyl-L-glutamate in the cytosol_0. 5-Formyltetrahydrofolate:L-glutamate N-formiminotransferase (EC 2.1.2.5), encoded by fig|287.6635.peg.18.
- NADP + Tetrahydrofolate <=> NADPH + H+ + Dihydrofolate in the cytosol_0. 5,6,7,8-Tetrahydrofolate:NADP+ oxidoreductase (EC 1.5.1.3), encoded by fig|287.6635.peg.1555 or fig|287.6635.peg.375.
- NADP + Dihydrofolate <=> NADPH + H+ + Folate in the cytosol_0. Dihydrofolate:NADP+ oxidoreductase (EC 1.5.1.3), encoded by fig|287.6635.peg.1555 or fig|287.6635.peg.375.
- ATP + 5-Formyltetrahydrofolate => ADP + Phosphate + 5-10-Methenyltetrahydrofolate in the cytosol_0. 5-Formyltetrahydrofolate cyclo-ligase (ADP-forming) (EC 6.3.3.2), encoded by fig|287.6635.peg.5769.
- NAD + 5-Methyltetrahydrofolate <=> NADH + H+ + 5-10-Methylenetetrahydrofolate in the cytosol_0. 5-methyltetrahydrofolate:NAD+ oxidoreductase (EC 1.5.1.20), encoded by fig|287.6635.peg.460.